Gut microbiome atlas model msp_0416: genome-scale metabolic model of [Bacteroides] sp. CAG:709 (metagenomic species pangenome msp_0416)
An automatically built model of a metagenomic species pangenome from the Human Gut Microbiome Atlas. It has no gene rules.

The model has 1789 reactions, 1743 metabolites and 0 genes. Metabolites by compartment: cytosol 1588, boundary 150, extracellular 4, extracellularC 1.
The model file names no subsystems; reactions are grouped by the subsystem or pathway that their identifiers have in BiGG, VMH, KEGG or MetaCyc, so a group may be only a fragment of its pathway.

Subsystems (reactions, genes):
- Reactions with no subsystem: 540, 0
- Transport: 166, 0
- Exchange and demand reactions: 141, 0
- Purine metabolism: 73, 0
- Fatty acid biosynthesis: 46, 0
- Pyrimidine metabolism: 45, 0
- Porphyrin and chlorophyll metabolism: 27, 0
- Glycine, serine and threonine metabolism: 27, 0
- Cysteine and methionine metabolism: 22, 0
- Glycolysis / Gluconeogenesis: 21, 0
- Arginine and proline metabolism: 21, 0
- Glycerophospholipid metabolism: 19, 0
- Amino sugar and nucleotide sugar metabolism: 18, 0
- Starch and sucrose metabolism: 18, 0
- Galactose metabolism: 18, 0
- Pentose phosphate pathway: 18, 0
- Aminoacyl-tRNA biosynthesis: 18, 0
- Terpenoid backbone biosynthesis: 17, 0
- Pentose and glucuronate interconversions: 16, 0
- Phenylalanine, tyrosine and tryptophan biosynthesis: 16, 0
- Ubiquinone and other terpenoid-quinone biosynthesis: 16, 0
- One carbon pool by folate: 16, 0
- Nicotinate and nicotinamide metabolism: 15, 0
- Alanine, aspartate and glutamate metabolism: 14, 0
- Fructose and mannose metabolism: 14, 0
- Pyruvate metabolism: 13, 0
- Lysine biosynthesis: 13, 0
- Butanoate metabolism: 13, 0
- Drug metabolism - other enzymes: 13, 0
- Folate biosynthesis: 12, 0
- Glycerolipid metabolism: 12, 0
- Thiamine metabolism: 11, 0
- Histidine metabolism: 11, 0
- Pantothenate and CoA biosynthesis: 10, 0
- Phenylalanine metabolism: 10, 0
- Citrate cycle (TCA cycle): 10, 0
- Propanoate metabolism: 10, 0
- Lipopolysaccharide biosynthesis: 10, 0
- Riboflavin metabolism: 9, 0
- Glyoxylate and dicarboxylate metabolism: 9, 0
- Valine, leucine and isoleucine biosynthesis: 9, 0
- Vitamin B6 metabolism: 8, 0
- Glutathione metabolism: 8, 0
- Inositol phosphate metabolism: 8, 0
- Peptidoglycan biosynthesis: 8, 0
- Chloroalkane and chloroalkene degradation: 8, 0
- Ascorbate and aldarate metabolism: 7, 0
- Nitrogen metabolism: 7, 0
- Streptomycin biosynthesis: 7, 0
- Benzoate degradation: 7, 0
- Sphingolipid metabolism: 7, 0
- Lysine degradation: 6, 0
- Valine, leucine and isoleucine degradation: 6, 0
- Tryptophan metabolism: 6, 0
- Chlorocyclohexane and chlorobenzene degradation: 6, 0
- Sulfur metabolism: 5, 0
- Methane metabolism: 5, 0
- Carotenoid biosynthesis: 5, 0
- Phosphonate and phosphinate metabolism: 4, 0
- Aminobenzoate degradation: 4, 0
- Cyanoamino acid metabolism: 4, 0
- Tyrosine metabolism: 4, 0
- Primary bile acid biosynthesis: 4, 0
- Selenocompound metabolism: 4, 0
- Taurine and hypotaurine metabolism: 3, 0
- D-Glutamine and D-glutamate metabolism: 3, 0
- D-Alanine metabolism: 3, 0
- Fatty Acid Degradation: 3, 0
- D-Arginine and D-ornithine metabolism: 3, 0
- Arachidonic acid metabolism: 3, 0
- Lipoic acid metabolism: 3, 0
- alpha-Linolenic acid metabolism: 3, 0
- Nitrotoluene degradation: 3, 0
- Drug metabolism - cytochrome P450: 3, 0
- Tropane, piperidine and pyridine alkaloid biosynthesis: 2, 0
- beta-Alanine metabolism: 2, 0
- Carbon fixation in photosynthetic organisms: 2, 0
- Biotin metabolism: 2, 0
- Toluene degradation: 2, 0
- L-idonate degradation: 2, 0
- Polyketide sugar unit biosynthesis: 2, 0
- Caprolactam degradation: 2, 0
- enterobacterial common antigen biosynthesis: 2, 0
- Phenylpropanoid biosynthesis: 2, 0
- Butirosin and neomycin biosynthesis: 2, 0
- Biosynthesis of vancomycin group antibiotics: 2, 0
- Naphthalene degradation: 2, 0
- Metabolism of xenobiotics by cytochrome P450: 2, 0
- Ether lipid metabolism: 2, 0
- superpathway of fatty acid biosynthesis II (plant): 2, 0
- (aminomethyl)phosphonate degradation: 1, 0
- pyruvate fermentation to acetate and lactate I: 1, 0
- superoxide radicals degradation: 1, 0
- glucose and glucose-1-phosphate degradation: 1, 0
- Carbon fixation pathways in prokaryotes: 1, 0
- superpathway of chorismate metabolism: 1, 0
- S-methyl-5-thio-alpha-D-ribose 1-phosphate degradation II: 1, 0
- beta-alanine biosynthesis II: 1, 0
- glycerol degradation V: 1, 0
- choline-O-sulfate degradation: 1, 0
- Synthesis and degradation of ketone bodies: 1, 0
- succinoglycan biosynthesis: 1, 0
- sedoheptulose bisphosphate bypass: 1, 0
- homospermidine biosynthesis: 1, 0
- Retinol metabolism: 1, 0
- L-lysine biosynthesis I: 1, 0
- glycocholate metabolism (bacteria): 1, 0
- L-cysteine degradation III: 1, 0
- superpathway of seleno-compound metabolism: 1, 0
- arachidonate metabolites biosynthesis: 1, 0
- catechol degradation to beta-ketoadipate: 1, 0
- Steroid hormone biosynthesis: 1, 0
- lactose degradation II: 1, 0
- galactitol degradation: 1, 0
- Styrene degradation: 1, 0
- acetyl-CoA fermentation to butanoate II: 1, 0
- Limonene and pinene degradation: 1, 0
- Biosynthesis of ansamycins: 1, 0
- colanic acid building blocks biosynthesis: 1, 0
- glycine betaine biosynthesis IV (from glycine): 1, 0
- kojibiose degradation: 1, 0
- long-chain fatty acid activation: 1, 0
- hydrogen oxidation II (aerobic, NAD): 1, 0
- N-Glycan biosynthesis: 1, 0
- Glycosphingolipid biosynthesis - ganglio series: 1, 0
- Penicillin and cephalosporin biosynthesis: 1, 0
- hydrogen oxidation III (anaerobic, NADP): 1, 0
- hypusine biosynthesis: 1, 0
- UREA CYCLE: 1, 0
- vancomycin resistance I: 1, 0
- Biosynthesis of unsaturated fatty acids: 1, 0
- Fluorobenzoate degradation: 1, 0
- superpathway of cytosolic glycolysis (plants), pyruvate dehydrogenase and TCA cycle: 1, 0
- palmitate biosynthesis I (animals and fungi): 1, 0
- superpathway of branched chain amino acid biosynthesis: 1, 0
- spermine and spermidine degradation I: 1, 0
- superpathway of phospholipid biosynthesis I (bacteria): 1, 0
- Flavone and flavonol biosynthesis: 1, 0
- sulfide oxidation III (persulfide dioxygenase): 1, 0
- ketogluconate metabolism: 1, 0
- ATP biosynthesis: 1, 0
- L-leucine degradation I: 1, 0

Biomass reaction Biomass_Bacteria: 54.613 H2O + 59.98 ATP + 0.001787 NAD + 4.5e-05 NADH + 0.000335 NADPH + 0.000112 NADP + 0.000168 CoA + 0.01128 NH3 + 0.000223 FAD + 0.000223 Pyridoxal phosphate + 0.000223 S-Adenosyl-L-methionine + 0.000279 Acetyl-CoA + 0.2557 L-Glutamate + 0.000223 Heme + 0.003008 Mn2+ + 0.5953 Glycine + 0.003008 Zn2+ + 0.4991 L-Alanine + 0.2091 GTP + 0.3334 L-Lysine + 0.2342 L-Aspartate + 0.000223 GSH + 0.00376 Sulfate + 0.2874 L-Arginine + 0.1298 CTP + 0.2557 L-Glutamine + 0.2097 L-Serine + 0.000223 TPP + 0.003008 Cu2+ + 0.1493 L-Methionine + 0.1401 UTP + 0.004512 Ca2+ + 0.05523 L-Tryptophan + 0.18 L-Phenylalanine + 0.134 L-Tyrosine + 3.1e-05 Malonyl-CoA + 9.8e-05 Succinyl-CoA + 0.08899 L-Cysteine + 0.000223 Tetrahydrofolate + 0.004512 Cl- + 0.4378 L-Leucine + 0.02481 dATP + 0.03327 Putrescine + 0.0921 L-Histidine + 0.000223 5-10-Methylenetetrahydrofolate + 0.2148 L-Proline + 0.2342 L-Asparagine + 0.003008 Co2+ + 0.4119 L-Valine + 0.2465 L-Threonine + 0.000223 10-Formyltetrahydrofolate + 0.000223 Chorismate + 0.000223 Riboflavin + 0.02561 dGTP + 0.007519 Mg + 0.006744 Spermidine + 0.2823 L-Isoleucine + 0.000223 5-Methyltetrahydrofolate + 0.02561 dCTP + 0.02481 TTP + 0.000223 Siroheme + 5.5e-05 Bactoprenyl diphosphate + 0.006767 Fe2+ + 0.006767 fe3 + 0.001345 two linked disacharide tripeptide murein units (uncrosslinked, middle of chain) + 0.000605 two disacharide linked murein units, tripeptide crosslinked tetrapeptide (A2pm->D-ala) (middle of chain) + 0.005381 two linked disacharide tetrapeptide murein units (uncrosslinked, middle of chain) + 0.005448 two disacharide linked murein units, tetrapeptide corsslinked tetrapeptide (A2pm->D-ala) (middle of chain) + 0.000673 three disacharide linked murein units (tetrapeptide crosslinked tetrapeptide (A2pm->D-ala) & tetrapeptide corsslinked tetrapeptide (A2pm->D-ala)) (middle of chain) => 59.81 ADP + 58.8062 Phosphate + 0.7498 PPi + 59.81 H+ + Biomass